One subsystem of Gut microbiome atlas model msp_0999, a genome-scale metabolic model of Collinsella stercoris (metagenomic species pangenome msp_0999): 12 reactions.
The model file names no subsystems; reactions are grouped by the subsystem or pathway that their identifiers have in BiGG, VMH, KEGG or MetaCyc, so a group may be only a fragment of its pathway.

1. 5-Aminolevulinate hydro-lyase(adding 5-aminolevulinate and, EC 4.2.1.24
   2 5-Aminolevulinate → 2 H2O + H+ + Porphobilinogen  (cytosol)

2. Porphobilinogen ammonia-lyase (polymerizing), EC 2.5.1.61, 4.3.1.8
   H2O + 4 Porphobilinogen → 4 NH3 + Hydroxymethylbilane  (cytosol)

3. Hydroxymethylbilane hydro-lyase(cyclizing), EC 4.2.1.75
   Hydroxymethylbilane ⇌ H2O + UroporphyrinogenIII  (cytosol)

4. Protoporphyrin ferro-lyase, EC 4.99.1.1
   Protoporphyrin + Fe2+ → Heme + 2 H+  (cytosol)

5. (S)-4-Amino-5-oxopentanoate 4,5-aminomutase, EC 5.4.3.8
   5-Aminolevulinate ⇌ L-Glutamate1-semialdehyde  (cytosol)

6. L-glutamate-semialdehyde: NADP+, EC 1.2.1.70
   NADPH + H+ + L-Glutamyl-tRNA-Glu ⇌ NADP + L-Glutamate1-semialdehyde + tRNA-Glu  (cytosol)

7. L-Glutamate:tRNA(Glu) ligase (AMP-forming), EC 6.1.1.17, 6.1.1.24
   ATP + L-Glutamate + H+ + tRNA-Glu → PPi + AMP + L-Glutamyl-tRNA-Glu  (cytosol)

8. S-adenosyl-L-methionine:precorrin-4 C11 methyltransferase, EC 2.1.1.133
   S-Adenosyl-L-methionine + Precorrin 4 ⇌ S-Adenosyl-homocysteine + H+ + Precorrin 5  (cytosol)

9. cobalt-precorrin-4 methyltransferase, EC 2.1.1.133
   S-Adenosyl-L-methionine + Cobalt-precorrin 4 ⇌ S-Adenosyl-homocysteine + Cobalt-precorrin 5  (cytosol)

10. coproporphyrinogen-III:S-adenosyl-L-methionine, EC 1.3.99.22
   2 S-Adenosyl-L-methionine + CoproporphyrinogenIII ⇌ 2 CO2 + 2 L-Methionine + ProtoporphyrinogenIX + 2 5'-Deoxyadenosine  (cytosol)

11. adenosylcobyric acid:(R)-1-aminopropan-2-ol ligase (ADP-forming), EC 6.3.1.10
   ADP + Phosphate + H+ + Adenosyl cobinamide → ATP + 1-Aminopropan-2-ol + Adenosylcobyric acid  (cytosol)

12. adenosylcobyric acid:(R)-1-aminopropan-2-yl phosphate ligase, EC 6.3.1.10
   ATP + (R)-1-Aminopropan-2-yl phosphate + Adenosylcobyric acid ⇌ ADP + Phosphate + 2 H+ + Adenosyl cobinamide phosphate  (cytosol)

Subsystem: Porphyrin and chlorophyll metabolism